blankName (saracardoso/Metabolic_Models): Beta oxidation of even-chain fatty acids (peroxisomal)
Organism: Homo sapiens
50 reactions and 9 genes.

reaction | equation | compartment | EC | gene rule | PMID
MAR03053 | 12,15,18,21-tetracosatetraenoyl-CoA + 11 CoA + 11 H2O + 11 NAD+ + 7 O2 → 12 acetyl-CoA + 11 H+ + 7 H2O2 + 11 NADH | peroxisome | - | - | -
MAR03054 | (9Z,12Z,15Z,18Z,21Z)-tetracosapentaenoyl-CoA + 11 CoA + 11 H2O + 11 NAD+ + 6 O2 → 12 acetyl-CoA + 11 H+ + 6 H2O2 + 11 NADH | peroxisome | - | - | - Closed in the default model.
MAR03055 | (9Z,12Z,15Z,18Z)-tetracosatetraenoyl-CoA + 11 CoA + 11 H2O + 11 NAD+ + 11 O2 → 12 acetyl-CoA + 3 H+ + 11 H2O2 + 11 NADH | peroxisome | - | - | - Closed in the default model.
MAR03057 | hexacosanoyl-CoA + O2 → (2E)-hexacosenoyl-CoA + H2O2 | peroxisome | 1.3.3.6 | ACOX3 or ACOX1 | 7876265, 17458872
MAR03058 | (2E)-hexacosenoyl-CoA + H2O → 3-hydroxyhexacosanoyl-CoA | peroxisome | 4.2.1.17 | HADHA and EHHADH and ECI1 and ECI2 | 16385454, 8902629, 9089413
MAR03059 | 3-hydroxyhexacosanoyl-CoA + NAD+ → 3-oxohexacosanoyl-CoA + H+ + NADH | peroxisome | 1.1.1.35, 1.1.1.211 | ACAA1 and EHHADH and HSD17B4 | 16385454, 8902629, 9089413
MAR03060 | 3-oxohexacosanoyl-CoA + CoA → acetyl-CoA + tetracosanoyl-CoA | peroxisome | 2.3.1.16 | ACAA1 and MYO5B | 1679347
MAR03062 | O2 + tetracosanoyl-CoA → (2E)-tetracosenoyl-CoA + H2O2 | peroxisome | 1.3.3.6 | ACOX3 or ACOX1 | -
MAR03063 | (2E)-tetracosenoyl-CoA + H2O → 3-hydroxytetracosanoyl-CoA | peroxisome | 4.2.1.17 | HADHA and EHHADH and ECI1 and ECI2 | -
MAR03064 | 3-hydroxytetracosanoyl-CoA + NAD+ → 3-oxotetracosanoyl-CoA + H+ + NADH | peroxisome | 1.1.1.35, 1.1.1.211 | ACAA1 and EHHADH and HSD17B4 | -
MAR03065 | 3-oxotetracosanoyl-CoA + CoA → acetyl-CoA + docosanoyl-CoA | peroxisome | 2.3.1.16 | ACAA1 and MYO5B | -
MAR03066 | docosanoyl-CoA + O2 → (2E)-docosenoyl-CoA + H2O2 | peroxisome | 1.3.3.6 | ACOX3 or ACOX1 | -
MAR03067 | (2E)-docosenoyl-CoA + H2O → 3-hydroxydocosanoyl-CoA | peroxisome | 4.2.1.17 | HADHA and EHHADH and ECI1 and ECI2 | -
MAR03068 | 3-hydroxydocosanoyl-CoA + NAD+ → 3-oxodocosanoyl-CoA + H+ + NADH | peroxisome | 1.1.1.35, 1.1.1.211 | ACAA1 and EHHADH and HSD17B4 | -
MAR03069 | 3-oxodocosanoyl-CoA + CoA → acetyl-CoA + eicosanoyl-CoA | peroxisome | 2.3.1.16 | ACAA1 and MYO5B | -
MAR03070 | eicosanoyl-CoA + O2 → (2E)-eicosenoyl-CoA + H2O2 | peroxisome | 1.3.3.6 | ACOX3 or ACOX1 | -
MAR03071 | (2E)-eicosenoyl-CoA + H2O → 3-hydroxyeicosanoyl-CoA | peroxisome | 4.2.1.17 | HADHA and EHHADH and ECI1 and ECI2 | -
MAR03072 | 3-hydroxyeicosanoyl-CoA + NAD+ → 3-oxoeicosanoyl-CoA + H+ + NADH | peroxisome | 1.1.1.35, 1.1.1.211 | ACAA1 and EHHADH and HSD17B4 | -
MAR03073 | 3-oxoeicosanoyl-CoA + CoA → acetyl-CoA + stearoyl-CoA | peroxisome | 2.3.1.16 | ACAA1 and MYO5B | -
MAR03074 | O2 + stearoyl-CoA → (2E)-octadecenoyl-CoA + H2O2 | peroxisome | 1.3.3.6 | ACOX3 or ACOX1 | -
MAR03075 | (2E)-octadecenoyl-CoA + H2O → 3-hydroxyoctadecanoyl-CoA | peroxisome | 4.2.1.17 | HADHA and EHHADH and ECI1 and ECI2 | -
MAR03076 | 3-hydroxyoctadecanoyl-CoA + NAD+ → 3-oxooctadecanoyl-CoA + H+ + NADH | peroxisome | 1.1.1.35, 1.1.1.211 | ACAA1 and EHHADH and HSD17B4 | -
MAR03077 | 3-oxooctadecanoyl-CoA + CoA → acetyl-CoA + palmitoyl-CoA | peroxisome | 2.3.1.16 | ACAA1 and MYO5B | -
MAR03078 | O2 + palmitoyl-CoA → (2E)-hexadecenoyl-CoA + H2O2 | peroxisome | 1.3.3.6 | ACOX3 or ACOX1 | 17603022, 6240978, 7876265
MAR03079 | (2E)-hexadecenoyl-CoA + H2O → (S)-3-hydroxyhexadecanoyl-CoA | peroxisome | 4.2.1.17 | HADHA and EHHADH and ECI1 and ECI2 | 8012501, 8188243
MAR03080 | (S)-3-hydroxyhexadecanoyl-CoA + NAD+ → 3-oxopalmitoyl-CoA + H+ + NADH | peroxisome | 1.1.1.35, 1.1.1.211 | ACAA1 and EHHADH and HSD17B4 | 10231530, 10329704, 1550553, 1651711, 7150615, 8188243, 8687463, 9553139
MAR03081 | 3-oxopalmitoyl-CoA + CoA → acetyl-CoA + myristoyl-CoA | peroxisome | 2.3.1.16 | ACAA1 and MYO5B | 10706581, 1121274, 1679347, 3194209, 6378901, 8241273
MAR03082 | myristoyl-CoA + O2 → (2E)-tetradecenoyl-CoA + H2O2 | peroxisome | 1.3.3.6 | ACOX3 or ACOX1 | 17603022, 6240978, 7876265
MAR03083 | (2E)-tetradecenoyl-CoA + H2O → (S)-3-hydroxytetradecanoyl-CoA | peroxisome | 4.2.1.17 | HADHA and EHHADH and ECI1 and ECI2 | 8012501, 8188243
MAR03084 | (S)-3-hydroxytetradecanoyl-CoA + NAD+ → 3-oxotetradecanoyl-CoA + H+ + NADH | peroxisome | 1.1.1.35, 1.1.1.211 | ACAA1 and EHHADH and HSD17B4 | 10231530, 10329704, 1550553, 1651711, 7150615, 8188243, 8687463, 9553139
MAR03085 | 3-oxotetradecanoyl-CoA + CoA → acetyl-CoA + lauroyl-CoA | peroxisome | 2.3.1.16 | ACAA1 and MYO5B | 1121274, 1679347, 3194209, 6378901, 8241273
MAR03086 | lauroyl-CoA + O2 → (2E)-dodecenoyl-CoA + H2O2 | peroxisome | 1.3.3.6 | ACOX3 or ACOX1 | 17603022, 6240978, 7876265
MAR03087 | (2E)-dodecenoyl-CoA + H2O → (S)-3-hydroxydodecanoyl-CoA | peroxisome | 4.2.1.17 | HADHA and EHHADH and ECI1 and ECI2 | 8012501, 8188243
MAR03088 | (S)-3-hydroxydodecanoyl-CoA + NAD+ → 3-oxododecanoyl-CoA + H+ + NADH | peroxisome | 1.1.1.35, 1.1.1.211 | ACAA1 and EHHADH and HSD17B4 | 10231530, 10329704, 1550553, 1651711, 7150615, 8188243, 8687463, 9553139
MAR03089 | 3-oxododecanoyl-CoA + CoA → acetyl-CoA + decanoyl-CoA | peroxisome | 2.3.1.16 | ACAA1 and MYO5B | 1121274, 1679347, 3194209, 6378901, 8241273
MAR03090 | decanoyl-CoA + O2 → (2E)-decenoyl-CoA + H2O2 | peroxisome | 1.3.3.6 | ACOX3 or ACOX1 | 17603022, 6240978, 7876265
MAR03091 | (2E)-decenoyl-CoA + H2O → (S)-hydroxydecanoyl-CoA | peroxisome | 4.2.1.17 | HADHA and EHHADH and ECI1 and ECI2 | 8012501, 8188243
MAR03092 | (S)-hydroxydecanoyl-CoA + NAD+ → 3-oxodecanoyl-CoA + H+ + NADH | peroxisome | 1.1.1.35, 1.1.1.211 | ACAA1 and EHHADH and HSD17B4 | 10231530, 10329704, 1550553, 1651711, 7150615, 8188243, 8687463, 9553139
MAR03093 | 3-oxodecanoyl-CoA + CoA → acetyl-CoA + octanoyl-CoA | peroxisome | 2.3.1.16 | ACAA1 and MYO5B | 1121274, 1679347, 3194209, 6378901, 8241273
MAR03094 | O2 + octanoyl-CoA → (2E)-octenoyl-CoA + H2O2 | peroxisome | 1.3.3.6 | ACOX3 or ACOX1 | 13295225, 3597357
MAR03095 | (2E)-octenoyl-CoA + H2O → (S)-hydroxyoctanoyl-CoA | peroxisome | 4.2.1.17 | HADHA and EHHADH and ECI1 and ECI2 | 8012501, 8188243, 13295248
MAR03096 | (S)-hydroxyoctanoyl-CoA + NAD+ → 3-oxooctanoyl-CoA + H+ + NADH | peroxisome | 1.1.1.35, 1.1.1.211 | ACAA1 and EHHADH and HSD17B4 | 10231530, 10329704, 1550553, 1651711, 7150615, 8188243, 8687463, 9553139, 8687463
MAR03097 | 3-oxooctanoyl-CoA + CoA → acetyl-CoA + hexanoyl-CoA | peroxisome | 2.3.1.16 | ACAA1 and MYO5B | 1121274, 1679347, 3194209, 6378901, 8241273, 1550553
MAR03098 | hexanoyl-CoA + O2 → (2E)-hexenoyl-CoA + H2O2 | peroxisome | 1.3.3.6 | ACOX3 or ACOX1 | 13295225, 3597357
MAR03099 | (2E)-hexenoyl-CoA + H2O → (S)-hydroxyhexanoyl-CoA | peroxisome | 4.2.1.17 | HADHA and EHHADH and ECI1 and ECI2 | 8012501, 8188243
MAR03100 | (S)-hydroxyhexanoyl-CoA + NAD+ → 3-oxohexanoyl-CoA + H+ + NADH | peroxisome | 1.1.1.35, 1.1.1.211 | ACAA1 and EHHADH and HSD17B4 | 10231530, 10329704, 1550553, 1651711, 7150615, 8188243, 8687463, 9553139, 8687463
MAR03101 | 3-oxohexanoyl-CoA + CoA → acetyl-CoA + butyryl-CoA | peroxisome | 2.3.1.16 | ACAA1 and MYO5B | 10806397, 1121274, 1679347, 1735445, 1979337, 2048733, 3194209, 6378901, 8241273, 1550553
MAR03102 | butyryl-CoA + O2 → crotonyl-CoA + H2O2 | peroxisome | 1.3.3.6 | ACOX3 or ACOX1 | 13295225, 3597357
MAR03103 | crotonyl-CoA + H2O → (S)-3-hydroxybutyryl-CoA | peroxisome | 4.2.1.17 | HADHA and EHHADH and ECI1 and ECI2 | 1735445, 8012501, 8188243, 13295248
MAR03104 | (S)-3-hydroxybutyryl-CoA + NAD+ → acetoacetyl-CoA + H+ + NADH | peroxisome | 1.1.1.35, 1.1.1.211 | ACAA1 and EHHADH and HSD17B4 | 10231530, 10329704, 1651711, 1735445, 6773478, 7150615, 8188243, 8687463, 9553139, 8687463, 10231530